Biosynthesis of secondary metabolites - Vibrio ruber (part 1 of 3)
KEGG pathway vru01110
Organism: Vibrio ruber (Prokaryotes > Bacteria > other Gammaproteobacteria > Vibrio)
The steps and any description are KEGG's general ones. This genome's genes are matched to them by orthology.
Class: Pathway map

[Heme biosynthesis, plants and bacteria, glutamate => heme (module M00121, complete in this genome)]
Step 1: L-Glutamate <=> L-Glutamyl-tRNA(Glu). tRNA(Glu) + L-Glutamate + ATP <=> L-Glutamyl-tRNA(Glu) + Diphosphate + AMP (R05578, EC 6.1.1.17). Catalysed by glutamyl-tRNA synthetase: gltX (RND59_10390).
Step 2: L-Glutamyl-tRNA(Glu) <=> (S)-4-Amino-5-oxopentanoate. L-Glutamyl-tRNA(Glu) + NADPH + H+ <=> (S)-4-Amino-5-oxopentanoate + tRNA(Glu) + NADP+ (R04109, EC 1.2.1.70). Catalysed by glutamyl-tRNA reductase: hemA (RND59_10630).
Step 3: (S)-4-Amino-5-oxopentanoate <=> 5-Aminolevulinate. 5-Aminolevulinate <=> (S)-4-Amino-5-oxopentanoate (R02272, EC 5.4.3.8). Catalysed by glutamate-1-semialdehyde 2,1-aminomutase: hemL (RND59_03185).
Step 4: 5-Aminolevulinate <=> Porphobilinogen. 2 5-Aminolevulinate <=> Porphobilinogen + 2 H2O (R00036, EC 4.2.1.24). Catalysed by porphobilinogen synthase: hemB (RND59_06835).
Step 5: Porphobilinogen <=> Hydroxymethylbilane. 4 Porphobilinogen + H2O <=> Hydroxymethylbilane + 4 Ammonia (R00084, EC 2.5.1.61). Catalysed by hydroxymethylbilane synthase: hemC (RND59_06885).
Step 6: Hydroxymethylbilane <=> Uroporphyrinogen III. Hydroxymethylbilane <=> Uroporphyrinogen III + H2O (R03165, EC 4.2.1.75). Catalysed by uroporphyrinogen-III synthase: RND59_06880.
Step 7: Uroporphyrinogen III <=> Coproporphyrinogen III. Uroporphyrinogen III <=> Coproporphyrinogen III + 4 CO2 (R03197, EC 4.1.1.37). Catalysed by uroporphyrinogen decarboxylase: hemE (RND59_07725).
Step 8: Coproporphyrinogen III <=> Protoporphyrinogen IX. Coproporphyrinogen III + Oxygen <=> Protoporphyrinogen IX + 2 CO2 + 2 H2O (R03220, EC 1.3.3.3). Catalysed by coproporphyrinogen III oxidase: hemF (RND59_05910). Alternatively: Coproporphyrinogen III + 2 S-Adenosyl-L-methionine <=> Protoporphyrinogen IX + 2 CO2 + 2 L-Methionine + 2 5'-Deoxyadenosine (R06895, EC 1.3.98.3). Catalysed by oxygen-independent coproporphyrinogen III oxidase: hemN (RND59_06865).
Step 9: Protoporphyrinogen IX <=> Protoporphyrin. Protoporphyrinogen IX + 3 Quinone <=> Protoporphyrin + 3 Hydroquinone (R09489, EC 1.3.5.3). Catalysed by menaquinone-dependent protoporphyrinogen oxidase: hemG (RND59_06300).
Step 10: Protoporphyrin <=> Heme. Protoporphyrin + Fe2+ <=> Heme + 2 H+ (R00310, EC 4.98.1.1). Catalysed by protoporphyrin/coproporphyrin ferrochelatase: hemH (RND59_01230).

[Prodigiosin biosynthesis, L-proline => prodigiosin (module M00837, complete in this genome)]
Step 1: L-Proline <=> L-Prolyl-[pcp]. L-Proline + Peptidyl-carrier protein + ATP <=> L-Prolyl-[pcp] + AMP + Diphosphate (R06746, EC 6.2.1.53). Catalysed by L-proline---[L-prolyl-carrier protein] ligase: RND59_13750; peptidyl carrier protein: RND59_13760.
Step 2: L-Prolyl-[pcp] <=> Pyrrole-2-carbonyl-[pcp]. L-Prolyl-[pcp] + 2 Electron-transferring flavoprotein <=> Pyrrole-2-carbonyl-[pcp] + 2 Reduced electron-transferring flavoprotein (R06747, EC 1.3.8.14). Catalysed by L-prolyl-PCP dehydrogenase: RND59_20195.
Step 3: Pyrrole-2-carbonyl-[pcp] <=> Pyrrolyl-2-carboxyl-S-[acyl-carrier protein]. Pyrrole-2-carbonyl-[pcp] + Acyl-carrier protein <=> Pyrrolyl-2-carboxyl-S-[acyl-carrier protein] + Peptidyl-carrier protein (R11665, EC 2.3.1.-). Catalysed by beta-ketoacyl ACP synthase: RND59_13745.
Step 4: Pyrrolyl-2-carboxyl-S-[acyl-carrier protein] <=> 4-Hydroxy-2,2'-bipyrrole-5-methanol. Pyrrolyl-2-carboxyl-S-[acyl-carrier protein] + Malonyl-CoA + L-Serine <=> 4-Hydroxy-2,2'-bipyrrole-5-methanol + CoA + Acyl-carrier protein + 2 CO2 + H2O (R11667). Catalysed by 4-hydroxy-2,2'-bipyrrole-5-methanol synthase: RND59_13755.
Step 5: 4-Hydroxy-2,2'-bipyrrole-5-methanol <=> 4-Hydroxy-2,2'-bipyrrole-5-carbaldehyde. 4-Hydroxy-2,2'-bipyrrole-5-methanol + NADP+ <=> 4-Hydroxy-2,2'-bipyrrole-5-carbaldehyde + NADPH + H+ (R11668). Catalysed by 4-hydroxy-2,2'-bipyrrole-5-methanol dehydrogenase: RND59_13730. Alternatively: 4-Hydroxy-2,2'-bipyrrole-5-methanol + NAD+ <=> 4-Hydroxy-2,2'-bipyrrole-5-carbaldehyde + NADH + H+ (R11669). Catalysed by 4-hydroxy-2,2'-bipyrrole-5-methanol dehydrogenase: RND59_13730.
Step 6: 4-Hydroxy-2,2'-bipyrrole-5-carbaldehyde <=> 4-Methoxy-2,2'-bipyrrole-5-carbaldehyde. 4-Hydroxy-2,2'-bipyrrole-5-carbaldehyde + S-Adenosyl-L-methionine <=> 4-Methoxy-2,2'-bipyrrole-5-carbaldehyde + S-Adenosyl-L-homocysteine (R11670, EC 2.1.1.-). Catalysed by 4-hydroxy-2,2'-bipyrrole-5-carbaldehyde O-methyltransferase: RND59_13765.
Step 7: New starting compound: trans-2-Octenal <=> (S)-3-Acetyloctanal. Pyruvate + trans-2-Octenal <=> (S)-3-Acetyloctanal + CO2 (R11141, EC 2.2.1.12). Catalysed by 3-acetyloctanal synthase: RND59_13775.
Step 8: (S)-3-Acetyloctanal <=> 2-Methyl-3-n-amyl-dihydropyrrole. (S)-3-Acetyloctanal + Amino acid <=> 2-Methyl-3-n-amyl-dihydropyrrole + 2-Oxo acid (R11672, EC 2.6.1.-). Catalysed by 3-acetyloctanal aminotransferase: RND59_13770.
Step 9: 2-Methyl-3-n-amyl-dihydropyrrole <=> 2-Methyl-3-n-amyl-pyrrole. 2-Methyl-3-n-amyl-dihydropyrrole + FAD <=> 2-Methyl-3-n-amyl-pyrrole + FADH2 (R11661). Catalysed by 2-methyl-3-n-amyl-dihydropyrrolel dehydrogenase: RND59_13785.
Step 10: 4-Methoxy-2,2'-bipyrrole-5-carbaldehyde + 2-Methyl-3-n-amyl-pyrrole <=> Prodigiosin. 4-Methoxy-2,2'-bipyrrole-5-carbaldehyde + 2-Methyl-3-n-amyl-pyrrole + ATP <=> Prodigiosin + ADP + Orthophosphate (R11662). Catalysed by prodigiosin/undecylprodigiosin synthetase: RND59_13780.

[Valine/isoleucine biosynthesis, pyruvate => valine / 2-oxobutanoate => isoleucine (module M00019, complete in this genome)]
Step 1: Pyruvate <=> (S)-2-Acetolactate. (S)-2-Acetolactate + CO2 <=> 2 Pyruvate (R00226, EC 2.2.1.6). Catalysed by acetolactate synthase I/II/III large subunit: alsS (RND59_01095), RND59_03755, ilvG (RND59_06010), RND59_06645, RND59_09545; acetolactate synthase I/III small subunit: ilvN (RND59_03750); acetolactate synthase II small subunit: ilvM (RND59_06015).
Step 2: (S)-2-Acetolactate <=> 3-Hydroxy-3-methyl-2-oxobutanoic acid (R05071, EC 1.1.1.86). Catalysed by ketol-acid reductoisomerase: ilvC (RND59_05850).
Step 3: 3-Hydroxy-3-methyl-2-oxobutanoic acid <=> (R)-2,3-Dihydroxy-3-methylbutanoate. (R)-2,3-Dihydroxy-3-methylbutanoate + NADP+ <=> 3-Hydroxy-3-methyl-2-oxobutanoic acid + NADPH + H+ (R04440, EC 1.1.1.86). Catalysed by ketol-acid reductoisomerase: ilvC.
  Alternative to steps 2-3: (S)-2-Acetolactate => (R)-2,3-Dihydroxy-3-methylbutanoate. (R)-2,3-Dihydroxy-3-methylbutanoate + NADP+ <=> (S)-2-Acetolactate + NADPH + H+ (R04439, EC 1.1.1.86). Catalysed by ketol-acid reductoisomerase: ilvC.
Step 4: (R)-2,3-Dihydroxy-3-methylbutanoate <=> 3-Methyl-2-oxobutanoic acid. (R)-2,3-Dihydroxy-3-methylbutanoate <=> 3-Methyl-2-oxobutanoic acid + H2O (R04441, EC 4.2.1.9). Catalysed by dihydroxy-acid dehydratase: ilvD (RND59_06025).
Step 5: 3-Methyl-2-oxobutanoic acid <=> L-Valine. L-Valine + 2-Oxoglutarate <=> 3-Methyl-2-oxobutanoic acid + L-Glutamate (R01214, EC 2.6.1.42). Catalysed by branched-chain amino acid aminotransferase: RND59_06020, RND59_17005.
Step 6: New starting compound: 2-Oxobutanoate <=> (S)-2-Aceto-2-hydroxybutanoate. Pyruvate + 2-Oxobutanoate <=> (S)-2-Aceto-2-hydroxybutanoate + CO2 (R08648, EC 2.2.1.6). Catalysed by acetolactate synthase I/II/III large subunit: alsS, RND59_03755, ilvG, RND59_06645, RND59_09545; acetolactate synthase I/III small subunit: ilvN; acetolactate synthase II small subunit: ilvM.
Step 7: (S)-2-Aceto-2-hydroxybutanoate <=> (R)-3-Hydroxy-3-methyl-2-oxopentanoate (R05069, EC 1.1.1.86). Catalysed by ketol-acid reductoisomerase: ilvC.
Step 8: (R)-3-Hydroxy-3-methyl-2-oxopentanoate <=> (R)-2,3-Dihydroxy-3-methylpentanoate. (R)-2,3-Dihydroxy-3-methylpentanoate + NADP+ <=> (R)-3-Hydroxy-3-methyl-2-oxopentanoate + NADPH + H+ (R05068, EC 1.1.1.86). Catalysed by ketol-acid reductoisomerase: ilvC.
Step 9: (R)-2,3-Dihydroxy-3-methylpentanoate <=> (S)-3-Methyl-2-oxopentanoic acid. (R)-2,3-Dihydroxy-3-methylpentanoate <=> (S)-3-Methyl-2-oxopentanoic acid + H2O (R05070, EC 4.2.1.9). Catalysed by dihydroxy-acid dehydratase: ilvD.
Step 10: (S)-3-Methyl-2-oxopentanoic acid <=> L-Isoleucine. L-Isoleucine + 2-Oxoglutarate <=> (S)-3-Methyl-2-oxopentanoic acid + L-Glutamate (R02199, EC 2.6.1.42). Catalysed by branched-chain amino acid aminotransferase: RND59_06020, RND59_17005.

[Histidine biosynthesis, PRPP => histidine (module M00026, complete in this genome)]
Step 1: 5-Phospho-alpha-D-ribose 1-diphosphate <=> 1-(5-Phospho-D-ribosyl)-ATP. 1-(5-Phospho-D-ribosyl)-ATP + Diphosphate <=> ATP + 5-Phospho-alpha-D-ribose 1-diphosphate (R01071, EC 2.4.2.17). Catalysed by ATP phosphoribosyltransferase: hisG (RND59_12305).
Step 2: 1-(5-Phospho-D-ribosyl)-ATP <=> Phosphoribosyl-AMP. 1-(5-Phospho-D-ribosyl)-ATP + H2O <=> Phosphoribosyl-AMP + Diphosphate (R04035, EC 3.6.1.31). Catalysed by phosphoribosyl-AMP cyclohydrolase / phosphoribosyl-ATP pyrophosphohydrolase: hisIE (RND59_12340).
Step 3: Phosphoribosyl-AMP <=> 5-(5-Phospho-D-ribosylaminoformimino)-1-(5-phosphoribosyl)-imidazole-4-carboxamide. Phosphoribosyl-AMP + H2O <=> 5-(5-Phospho-D-ribosylaminoformimino)-1-(5-phosphoribosyl)-imidazole-4-carboxamide (R04037, EC 3.5.4.19). Catalysed by phosphoribosyl-AMP cyclohydrolase / phosphoribosyl-ATP pyrophosphohydrolase: hisIE.
Step 4: 5-(5-Phospho-D-ribosylaminoformimino)-1-(5-phosphoribosyl)-imidazole-4-carboxamide <=> N-(5'-Phospho-D-1'-ribulosylformimino)-5-amino-1-(5''-phospho-D-ribosyl)-4-imidazolecarboxamide (R04640, EC 5.3.1.16). Catalysed by phosphoribosylformimino-5-aminoimidazole carboxamide ribotide isomerase: hisA (RND59_12330).
Step 5: N-(5'-Phospho-D-1'-ribulosylformimino)-5-amino-1-(5''-phospho-D-ribosyl)-4-imidazolecarboxamide <=> D-erythro-1-(Imidazol-4-yl)glycerol 3-phosphate. N-(5'-Phospho-D-1'-ribulosylformimino)-5-amino-1-(5''-phospho-D-ribosyl)-4-imidazolecarboxamide + L-Glutamine <=> D-erythro-1-(Imidazol-4-yl)glycerol 3-phosphate + 1-(5'-Phosphoribosyl)-5-amino-4-imidazolecarboxamide + L-Glutamate (R04558, EC 4.3.2.10). Catalysed by imidazole glycerol-phosphate synthase subunit HisF: hisF (RND59_12335); imidazole glycerol-phosphate synthase subunit HisH: hisH (RND59_12325).
Step 6: D-erythro-1-(Imidazol-4-yl)glycerol 3-phosphate <=> 3-(Imidazol-4-yl)-2-oxopropyl phosphate. D-erythro-1-(Imidazol-4-yl)glycerol 3-phosphate <=> 3-(Imidazol-4-yl)-2-oxopropyl phosphate + H2O (R03457, EC 4.2.1.19). Catalysed by imidazoleglycerol-phosphate dehydratase / histidinol-phosphatase: hisB (RND59_12320).
Step 7: 3-(Imidazol-4-yl)-2-oxopropyl phosphate <=> L-Histidinol phosphate. L-Histidinol phosphate + 2-Oxoglutarate <=> 3-(Imidazol-4-yl)-2-oxopropyl phosphate + L-Glutamate (R03243, EC 2.6.1.9). Catalysed by histidinol-phosphate aminotransferase: hisC (RND59_12315).
Step 8: L-Histidinol phosphate <=> L-Histidinol. L-Histidinol phosphate + H2O <=> L-Histidinol + Orthophosphate (R03013, EC 3.1.3.15). Catalysed by imidazoleglycerol-phosphate dehydratase / histidinol-phosphatase: hisB.
Step 9: L-Histidinol <=> L-Histidinal. L-Histidinol + NAD+ <=> L-Histidinal + NADH + H+ (R03012, EC 1.1.1.23). Catalysed by histidinol dehydrogenase: hisD (RND59_12310).
Step 10: L-Histidinal <=> L-Histidine. L-Histidinal + H2O + NAD+ <=> L-Histidine + NADH + H+ (R01163, EC 1.1.1.23). Catalysed by histidinol dehydrogenase: hisD.

[Riboflavin biosynthesis, plants and bacteria, GTP => riboflavin/FMN/FAD (module M00125, complete in this genome)]
Step 1: GTP <=> 2,5-Diamino-6-(5-phospho-D-ribosylamino)pyrimidin-4(3H)-one. GTP + 4 H2O <=> Formate + 2,5-Diamino-6-(5-phospho-D-ribosylamino)pyrimidin-4(3H)-one + 2 Orthophosphate (R00425, EC 3.5.4.25). Catalysed by GTP cyclohydrolase II: ribA (RND59_14090); 3,4-dihydroxy 2-butanone 4-phosphate synthase / GTP cyclohydrolase II: ribBA (RND59_10150).
Step 2: 2,5-Diamino-6-(5-phospho-D-ribosylamino)pyrimidin-4(3H)-one <=> 5-Amino-6-(5'-phosphoribosylamino)uracil. 2,5-Diamino-6-(5-phospho-D-ribosylamino)pyrimidin-4(3H)-one + H2O <=> 5-Amino-6-(5'-phosphoribosylamino)uracil + Ammonia (R03459, EC 3.5.4.26). Catalysed by diaminohydroxyphosphoribosylaminopyrimidine deaminase / 5-amino-6-(5-phosphoribosylamino)uracil reductase: ribD (RND59_10140).
Step 3: 5-Amino-6-(5'-phosphoribosylamino)uracil <=> 5-Amino-6-(5'-phospho-D-ribitylamino)uracil. 5-Amino-6-(5'-phospho-D-ribitylamino)uracil + NADP+ <=> 5-Amino-6-(5'-phosphoribosylamino)uracil + NADPH + H+ (R03458, EC 1.1.1.193). Catalysed by diaminohydroxyphosphoribosylaminopyrimidine deaminase / 5-amino-6-(5-phosphoribosylamino)uracil reductase: ribD.
Step 4: 5-Amino-6-(5'-phospho-D-ribitylamino)uracil <=> 5-Amino-6-(1-D-ribitylamino)uracil. 5-Amino-6-(5'-phospho-D-ribitylamino)uracil + H2O <=> 5-Amino-6-(1-D-ribitylamino)uracil + Orthophosphate (R07280, EC 3.1.3.104). Catalysed by FMN hydrolase / 5-amino-6-(5-phospho-D-ribitylamino)uracil phosphatase: yigB (RND59_06925).
Step 5: New starting compound: D-Ribulose 5-phosphate <=> L-3,4-Dihydroxybutan-2-one 4-phosphate. D-Ribulose 5-phosphate <=> L-3,4-Dihydroxybutan-2-one 4-phosphate + Formate (R07281, EC 4.1.99.12). Catalysed by 3,4-dihydroxy 2-butanone 4-phosphate synthase / GTP cyclohydrolase II: ribBA.
Step 6: 5-Amino-6-(1-D-ribitylamino)uracil + L-3,4-Dihydroxybutan-2-one 4-phosphate <=> 6,7-Dimethyl-8-(D-ribityl)lumazine. 5-Amino-6-(1-D-ribitylamino)uracil + L-3,4-Dihydroxybutan-2-one 4-phosphate <=> 6,7-Dimethyl-8-(D-ribityl)lumazine + 2 H2O + Orthophosphate (R04457, EC 2.5.1.78). Catalysed by 6,7-dimethyl-8-ribityllumazine synthase: ribE (RND59_10155).
Step 7: 6,7-Dimethyl-8-(D-ribityl)lumazine <=> Riboflavin. 2 6,7-Dimethyl-8-(D-ribityl)lumazine <=> Riboflavin + 5-Amino-6-(1-D-ribitylamino)uracil (R00066, EC 2.5.1.9). Catalysed by riboflavin synthase: RND59_10145, RND59_13600.
Step 8: Riboflavin <=> FMN. ATP + Riboflavin <=> ADP + FMN (R00549, EC 2.7.1.26). Catalysed by riboflavin kinase / FMN adenylyltransferase: ribF (RND59_02810).
Step 9: FMN <=> FAD. ATP + FMN <=> Diphosphate + FAD (R00161, EC 2.7.7.2). Catalysed by riboflavin kinase / FMN adenylyltransferase: ribF.

[Menaquinone biosynthesis, chorismate (+ polyprenyl-PP) => menaquinol (module M00116, complete in this genome)]
Step 1: Chorismate <=> Isochorismate (R01717, EC 5.4.4.2). Catalysed by isochorismate synthase: RND59_14950; menaquinone-specific isochorismate synthase: RND59_00425.
Step 2: Isochorismate <=> 2-Succinyl-5-enolpyruvyl-6-hydroxy-3-cyclohexene-1-carboxylate. Isochorismate + 2-Oxoglutarate <=> 2-Succinyl-5-enolpyruvyl-6-hydroxy-3-cyclohexene-1-carboxylate + CO2 (R08165, EC 2.2.1.9). Catalysed by 2-succinyl-5-enolpyruvyl-6-hydroxy-3-cyclohexene-1-carboxylate synthase: menD (RND59_00420).
Step 3: 2-Succinyl-5-enolpyruvyl-6-hydroxy-3-cyclohexene-1-carboxylate <=> (1R,6R)-6-Hydroxy-2-succinylcyclohexa-2,4-diene-1-carboxylate. 2-Succinyl-5-enolpyruvyl-6-hydroxy-3-cyclohexene-1-carboxylate <=> (1R,6R)-6-Hydroxy-2-succinylcyclohexa-2,4-diene-1-carboxylate + Pyruvate (R08166, EC 4.2.99.20). Catalysed by 2-succinyl-6-hydroxy-2,4-cyclohexadiene-1-carboxylate synthase: menH (RND59_00415).
Step 4: (1R,6R)-6-Hydroxy-2-succinylcyclohexa-2,4-diene-1-carboxylate <=> 2-Succinylbenzoate. 2-Succinylbenzoate + H2O <=> (1R,6R)-6-Hydroxy-2-succinylcyclohexa-2,4-diene-1-carboxylate (R04031, EC 4.2.1.113). Catalysed by o-succinylbenzoate synthase: menC (RND59_00405).
Step 5: 2-Succinylbenzoate <=> 2-Succinylbenzoyl-CoA. ATP + 2-Succinylbenzoate + CoA <=> AMP + Diphosphate + 2-Succinylbenzoyl-CoA (R04030, EC 6.2.1.26). Catalysed by o-succinylbenzoate---CoA ligase: menE (RND59_00400).
Step 6: 2-Succinylbenzoyl-CoA <=> 1,4-Dihydroxy-2-naphthoyl-CoA. 2-Succinylbenzoyl-CoA <=> 1,4-Dihydroxy-2-naphthoyl-CoA + H2O (R07263, EC 4.1.3.36). Catalysed by naphthoate synthase: menB (RND59_00410).
Step 7: 1,4-Dihydroxy-2-naphthoyl-CoA <=> 1,4-Dihydroxy-2-naphthoate. 1,4-Dihydroxy-2-naphthoyl-CoA + H2O <=> 1,4-Dihydroxy-2-naphthoate + CoA (R07262, EC 3.1.2.28). Catalysed by 1,4-dihydroxy-2-naphthoyl-CoA hydrolase: RND59_20045.
Step 8: 1,4-Dihydroxy-2-naphthoate + all-trans-Polyprenyl diphosphate <=> Demethylmenaquinol. all-trans-Polyprenyl diphosphate + 1,4-Dihydroxy-2-naphthoate <=> Demethylmenaquinol + Diphosphate + CO2 (R10757, EC 2.5.1.74). Catalysed by 1,4-dihydroxy-2-naphthoate polyprenyltransferase: RND59_04790.
Step 9: Demethylmenaquinol <=> Menaquinol. Demethylmenaquinol + S-Adenosyl-L-methionine <=> Menaquinol + S-Adenosyl-L-homocysteine (R09736, EC 2.1.1.163). Catalysed by demethylmenaquinone methyltransferase / 2-methoxy-6-polyprenyl-1,4-benzoquinol methylase: ubiE (RND59_06790).

[Ubiquinone biosynthesis, prokaryotes, chorismate (+ polyprenyl-PP) => ubiquinol (module M00117, complete in this genome)]
Step 1: Chorismate <=> 4-Hydroxybenzoate. 4-Hydroxybenzoate + Pyruvate <=> Chorismate (R01302, EC 4.1.3.40). Catalysed by chorismate lyase: RND59_07045.
Step 2: 4-Hydroxybenzoate + all-trans-Polyprenyl diphosphate <=> 4-Hydroxy-3-polyprenylbenzoate. all-trans-Polyprenyl diphosphate + 4-Hydroxybenzoate <=> 4-Hydroxy-3-polyprenylbenzoate + Diphosphate (R05000, EC 2.5.1.39). Catalysed by 4-hydroxybenzoate polyprenyltransferase: ubiA (RND59_07050).
Step 3: 4-Hydroxy-3-polyprenylbenzoate <=> 2-Polyprenylphenol. 2-Polyprenylphenol + CO2 <=> 4-Hydroxy-3-polyprenylbenzoate (R04985, EC 4.1.1.98). Catalysed by 4-hydroxy-3-polyprenylbenzoate decarboxylase: ubiD (RND59_07610); flavin prenyltransferase: RND59_04095, RND59_17615.
Step 4: 2-Polyprenylphenol <=> 2-Polyprenyl-6-hydroxyphenol. 2-Polyprenylphenol + NADPH + H+ + Oxygen <=> 2-Polyprenyl-6-hydroxyphenol + NADP+ + H2O (R08768, EC 1.14.13.240). Catalysed by 2-polyprenylphenol 6-hydroxylase: RND59_03675.
Step 5: 2-Polyprenyl-6-hydroxyphenol <=> 2-Polyprenyl-6-methoxyphenol. 2-Polyprenyl-6-hydroxyphenol + S-Adenosyl-L-methionine <=> 2-Polyprenyl-6-methoxyphenol + S-Adenosyl-L-homocysteine (R08769, EC 2.1.1.222). Catalysed by 2-polyprenyl-6-hydroxyphenyl methylase / 3-demethylubiquinone-9 3-methyltransferase: ubiG (RND59_14105).
Step 6: 2-Polyprenyl-6-methoxyphenol <=> 2-Methoxy-6-all-trans-polyprenyl-1,4-benzoquinol. 2-Polyprenyl-6-methoxyphenol + Oxygen <=> 2-Methoxy-6-all-trans-polyprenyl-1,4-benzoquinol + H2O (R12658, EC 1.14.13.-). Catalysed by 2-octaprenyl-6-methoxyphenol hydroxylase: ubiH (RND59_03680).
Step 7: 2-Methoxy-6-all-trans-polyprenyl-1,4-benzoquinol <=> 5-Methoxy-2-methyl-3-(all-trans-polyprenyl)benzene-1,4-diol. S-Adenosyl-L-methionine + 2-Methoxy-6-all-trans-polyprenyl-1,4-benzoquinol <=> S-Adenosyl-L-homocysteine + 5-Methoxy-2-methyl-3-(all-trans-polyprenyl)benzene-1,4-diol (R09737, EC 2.1.1.201). Catalysed by demethylmenaquinone methyltransferase / 2-methoxy-6-polyprenyl-1,4-benzoquinol methylase: ubiE.
Step 8: 5-Methoxy-2-methyl-3-(all-trans-polyprenyl)benzene-1,4-diol <=> 3-Demethylubiquinol. 5-Methoxy-2-methyl-3-(all-trans-polyprenyl)benzene-1,4-diol + Reduced acceptor + Oxygen <=> 3-Demethylubiquinol + Acceptor + H2O (R12067, EC 1.14.99.60). Catalysed by 3-demethoxyubiquinol 3-hydroxylase: RND59_01335.
Step 9: 3-Demethylubiquinol <=> Ubiquinol. S-Adenosyl-L-methionine + 3-Demethylubiquinol <=> S-Adenosyl-L-homocysteine + Ubiquinol (R12657, EC 2.1.1.64). Catalysed by 2-polyprenyl-6-hydroxyphenyl methylase / 3-demethylubiquinone-9 3-methyltransferase: ubiG.

[Ubiquinone biosynthesis, O2-independent, prokaryotes, chorismate (+ polyprenyl-PP) => ubiquinol (module M00989, complete in this genome)]
Step 1: Chorismate <=> 4-Hydroxybenzoate. Reaction R01302 (RND59_07045), as in step 1 of module M00117.
Step 2: 4-Hydroxybenzoate + all-trans-Polyprenyl diphosphate <=> 4-Hydroxy-3-polyprenylbenzoate. Reaction R05000 (ubiA), as in step 2 of module M00117.
Step 3: 4-Hydroxy-3-polyprenylbenzoate <=> 2-Polyprenylphenol. Reaction R04985 (ubiD, RND59_04095, RND59_17615), as in step 3 of module M00117.
Step 4: 2-Polyprenylphenol <=> 2-Polyprenyl-6-hydroxyphenol. 2-Polyprenylphenol + Prephenate + Acceptor <=> 2-Polyprenyl-6-hydroxyphenol + Phenylpyruvate + CO2 + Reduced acceptor (R13439, EC 1.97.1.15). Catalysed by 2-(all-trans-polyprenyl)phenol 6-hydroxylase (prephenate) UbiU: RND59_03060; 2-(all-trans-polyprenyl)phenol 6-hydroxylase (prephenate) UbiV: RND59_03065.
Step 5: 2-Polyprenyl-6-hydroxyphenol <=> 2-Polyprenyl-6-methoxyphenol. Reaction R08769 (ubiG), as in step 5 of module M00117.
Step 6: 2-Polyprenyl-6-methoxyphenol <=> 2-Methoxy-6-all-trans-polyprenyl-1,4-benzoquinol. 2-Polyprenyl-6-methoxyphenol + Prephenate + Acceptor <=> 2-Methoxy-6-all-trans-polyprenyl-1,4-benzoquinol + Phenylpyruvate + CO2 + Reduced acceptor (R13440, EC 1.97.1.15). Catalysed by 2-(all-trans-polyprenyl)phenol 6-hydroxylase (prephenate) UbiU: RND59_03060; 2-(all-trans-polyprenyl)phenol 6-hydroxylase (prephenate) UbiV: RND59_03065.
Step 7: 2-Methoxy-6-all-trans-polyprenyl-1,4-benzoquinol <=> 5-Methoxy-2-methyl-3-(all-trans-polyprenyl)benzene-1,4-diol. Reaction R09737 (ubiE), as in step 7 of module M00117.
Step 8: 5-Methoxy-2-methyl-3-(all-trans-polyprenyl)benzene-1,4-diol <=> 3-Demethylubiquinol. 5-Methoxy-2-methyl-3-(all-trans-polyprenyl)benzene-1,4-diol + Prephenate + Acceptor <=> 3-Demethylubiquinol + Phenylpyruvate + CO2 + Reduced acceptor (R13441, EC 1.97.1.15). Catalysed by 2-(all-trans-polyprenyl)phenol 6-hydroxylase (prephenate) UbiU: RND59_03060; 2-(all-trans-polyprenyl)phenol 6-hydroxylase (prephenate) UbiV: RND59_03065.
Step 9: 3-Demethylubiquinol <=> Ubiquinol. Reaction R12657 (ubiG), as in step 9 of module M00117.

[Shikimate pathway, phosphoenolpyruvate + erythrose-4P => chorismate (module M00022, complete in this genome)]
Step 1: Phosphoenolpyruvate + D-Erythrose 4-phosphate <=> 2-Dehydro-3-deoxy-D-arabino-heptonate 7-phosphate. Phosphoenolpyruvate + D-Erythrose 4-phosphate + H2O <=> 2-Dehydro-3-deoxy-D-arabino-heptonate 7-phosphate + Orthophosphate (R01826, EC 2.5.1.54). Catalysed by 3-deoxy-7-phosphoheptulonate synthase: RND59_02750, RND59_08010, RND59_13900, aroG (RND59_17550).
Step 2: 2-Dehydro-3-deoxy-D-arabino-heptonate 7-phosphate <=> 3-Dehydroquinate. 2-Dehydro-3-deoxy-D-arabino-heptonate 7-phosphate <=> 3-Dehydroquinate + Orthophosphate (R03083, EC 4.2.3.4). Catalysed by 3-dehydroquinate synthase: aroB (RND59_04595).
Step 3: 3-Dehydroquinate <=> 3-Dehydroshikimate. 3-Dehydroquinate <=> 3-Dehydroshikimate + H2O (R03084, EC 4.2.1.10). Catalysed by 3-dehydroquinate dehydratase II: aroQ (RND59_07540).
Step 4: 3-Dehydroshikimate <=> Shikimate. Shikimate + NADP+ <=> 3-Dehydroshikimate + NADPH + H+ (R02413, EC 1.1.1.25). Catalysed by shikimate dehydrogenase: aroE (RND59_05905).
Step 5: Shikimate <=> Shikimate 3-phosphate. ATP + Shikimate <=> ADP + Shikimate 3-phosphate (R02412, EC 2.7.1.71). Catalysed by shikimate kinase: aroK (RND59_04600).
Step 6: Shikimate 3-phosphate <=> 5-O-(1-Carboxyvinyl)-3-phosphoshikimate. Phosphoenolpyruvate + Shikimate 3-phosphate <=> Orthophosphate + 5-O-(1-Carboxyvinyl)-3-phosphoshikimate (R03460, EC 2.5.1.19). Catalysed by 3-phosphoshikimate 1-carboxyvinyltransferase: aroA (RND59_12390).
Step 7: 5-O-(1-Carboxyvinyl)-3-phosphoshikimate <=> Chorismate. 5-O-(1-Carboxyvinyl)-3-phosphoshikimate <=> Chorismate + Orthophosphate (R01714, EC 4.2.3.5). Catalysed by chorismate synthase: aroC (RND59_10955).

[Tryptophan biosynthesis, chorismate => tryptophan (module M00023, complete in this genome)]
Step 1: Chorismate <=> Anthranilate. Chorismate + Ammonia <=> Anthranilate + Pyruvate + H2O (R00985, EC 4.1.3.27). Catalysed by anthranilate synthase component I: RND59_14490; anthranilate synthase component II: RND59_14495. Alternatively: Chorismate + L-Glutamine <=> Anthranilate + Pyruvate + L-Glutamate (R00986, EC 4.1.3.27). Catalysed by anthranilate synthase component I: RND59_14490; anthranilate synthase component II: RND59_14495.
Step 2: Anthranilate <=> N-(5-Phospho-D-ribosyl)anthranilate. N-(5-Phospho-D-ribosyl)anthranilate + Diphosphate <=> Anthranilate + 5-Phospho-alpha-D-ribose 1-diphosphate (R01073, EC 2.4.2.18). Catalysed by anthranilate phosphoribosyltransferase: trpD (RND59_14500).
Step 3: N-(5-Phospho-D-ribosyl)anthranilate <=> 1-(2-Carboxyphenylamino)-1-deoxy-D-ribulose 5-phosphate (R03509, EC 5.3.1.24). Catalysed by indole-3-glycerol phosphate synthase / phosphoribosylanthranilate isomerase: trpCF (RND59_14505).
Step 4: 1-(2-Carboxyphenylamino)-1-deoxy-D-ribulose 5-phosphate <=> Indoleglycerol phosphate. 1-(2-Carboxyphenylamino)-1-deoxy-D-ribulose 5-phosphate <=> Indoleglycerol phosphate + CO2 + H2O (R03508, EC 4.1.1.48). Catalysed by indole-3-glycerol phosphate synthase / phosphoribosylanthranilate isomerase: trpCF.
Step 5: Indoleglycerol phosphate <=> L-Tryptophan. L-Serine + Indoleglycerol phosphate <=> L-Tryptophan + D-Glyceraldehyde 3-phosphate + H2O (R02722, EC 4.2.1.20). Catalysed by tryptophan synthase alpha chain: trpA (RND59_14515); tryptophan synthase beta chain: trpB (RND59_14510).

[Glyoxylate cycle (module M00012, complete in this genome)]
Step 1: Acetyl-CoA + Oxaloacetate <=> Citrate. Citrate + CoA <=> Acetyl-CoA + H2O + Oxaloacetate (R00351, EC 2.3.3.1, 2.3.3.5). Catalysed by citrate synthase: RND59_11035; 2-methylcitrate synthase: prpC (RND59_13215).
Step 2: Citrate <=> cis-Aconitate. Citrate <=> cis-Aconitate + H2O (R01325, EC 4.2.1.3). Catalysed by aconitate hydratase: acnA (RND59_15620); aconitate hydratase 2 / 2-methylisocitrate dehydratase: acnB (RND59_03215).
Step 3: cis-Aconitate <=> Isocitrate. Isocitrate <=> cis-Aconitate + H2O (R01900, EC 4.2.1.3). Catalysed by aconitate hydratase: acnA; aconitate hydratase 2 / 2-methylisocitrate dehydratase: acnB.
Step 4: Isocitrate <=> Glyoxylate. Isocitrate <=> Succinate + Glyoxylate (R00479, EC 4.1.3.1). Catalysed by isocitrate/methylisocitrate lyase: aceA (RND59_02405).
Step 5: Acetyl-CoA + Glyoxylate <=> (S)-Malate. (S)-Malate + CoA <=> Acetyl-CoA + H2O + Glyoxylate (R00472, EC 2.3.3.9). Catalysed by malate synthase: aceB (RND59_02410).
Step 6: (S)-Malate <=> Oxaloacetate. (S)-Malate + NAD+ <=> Oxaloacetate + NADH + H+ (R00342, EC 1.1.1.37). Catalysed by malate dehydrogenase: mdh (RND59_08500).

[Threonine biosynthesis, aspartate => homoserine => threonine (module M00018, complete in this genome)]
Step 1: L-Aspartate <=> 4-Phospho-L-aspartate. ATP + L-Aspartate <=> ADP + 4-Phospho-L-aspartate (R00480, EC 2.7.2.4). Catalysed by aspartate kinase: lysC (RND59_08175), RND59_09330, RND59_17235; bifunctional aspartokinase / homoserine dehydrogenase 1: thrA (RND59_09795); bifunctional aspartokinase / homoserine dehydrogenase 2: RND59_04845.
Step 2: 4-Phospho-L-aspartate <=> L-Aspartate 4-semialdehyde. L-Aspartate 4-semialdehyde + Orthophosphate + NADP+ <=> 4-Phospho-L-aspartate + NADPH + H+ (R02291, EC 1.2.1.11). Catalysed by aspartate-semialdehyde dehydrogenase: RND59_10990, asd (RND59_11555).
Step 3: L-Aspartate 4-semialdehyde <=> L-Homoserine. L-Homoserine + NAD+ <=> L-Aspartate 4-semialdehyde + NADH + H+ (R01773, EC 1.1.1.3). Catalysed by bifunctional aspartokinase / homoserine dehydrogenase 1: thrA; bifunctional aspartokinase / homoserine dehydrogenase 2: RND59_04845. Alternatively: L-Homoserine + NADP+ <=> L-Aspartate 4-semialdehyde + NADPH + H+ (R01775, EC 1.1.1.3). Catalysed by bifunctional aspartokinase / homoserine dehydrogenase 1: thrA; bifunctional aspartokinase / homoserine dehydrogenase 2: RND59_04845.
Step 4: L-Homoserine <=> O-Phospho-L-homoserine. ATP + L-Homoserine <=> ADP + O-Phospho-L-homoserine (R01771, EC 2.7.1.39). Catalysed by homoserine kinase: thrB (RND59_09800).
Step 5: O-Phospho-L-homoserine <=> L-Threonine. O-Phospho-L-homoserine + H2O <=> L-Threonine + Orthophosphate (R01466, EC 4.2.3.1). Catalysed by threonine synthase: thrC (RND59_09805).

[Leucine biosynthesis, 2-oxoisovalerate => 2-oxoisocaproate (module M00432, complete in this genome)]
Step 1: 3-Methyl-2-oxobutanoic acid + Acetyl-CoA <=> alpha-Isopropylmalate. alpha-Isopropylmalate + CoA <=> Acetyl-CoA + 3-Methyl-2-oxobutanoic acid + H2O (R01213, EC 2.3.3.13). Catalysed by 2-isopropylmalate synthase: leuA (RND59_03775), leuA (RND59_18185).
Step 2: alpha-Isopropylmalate <=> (2R,3S)-3-Isopropylmalate. alpha-Isopropylmalate <=> 2-Isopropylmaleate + H2O (R03968, EC 4.2.1.33). Catalysed by 3-isopropylmalate/(R)-2-methylmalate dehydratase large subunit: leuC (RND59_03785); 3-isopropylmalate/(R)-2-methylmalate dehydratase small subunit: leuD (RND59_03790). Then: (2R,3S)-3-Isopropylmalate <=> 2-Isopropylmaleate + H2O (R04001, EC 4.2.1.33). Catalysed by 3-isopropylmalate/(R)-2-methylmalate dehydratase large subunit: leuC; 3-isopropylmalate/(R)-2-methylmalate dehydratase small subunit: leuD.
Step 3: (2R,3S)-3-Isopropylmalate => 4-Methyl-2-oxopentanoate. (2R,3S)-3-Isopropylmalate + NAD+ <=> (2S)-2-Isopropyl-3-oxosuccinate + NADH + H+ (R04426, EC 1.1.1.85). Catalysed by 3-isopropylmalate dehydrogenase: leuB (RND59_03780). Then: 4-Methyl-2-oxopentanoate + CO2 <=> (2S)-2-Isopropyl-3-oxosuccinate (R01652). Non-enzymatic.

[Phenylalanine biosynthesis, chorismate => phenylpyruvate => phenylalanine (module M00024, complete in this genome)]
Step 1: Chorismate <=> Prephenate (R01715, EC 5.4.99.5). Catalysed by chorismate mutase: RND59_12885; chorismate mutase / prephenate dehydratase: pheA (RND59_02690); chorismate mutase / prephenate dehydrogenase: tyrA (RND59_02745).
Step 2: Prephenate <=> Phenylpyruvate. Prephenate <=> Phenylpyruvate + H2O + CO2 (R01373, EC 4.2.1.51, 4.2.1.91). Catalysed by cyclohexadienyl dehydratase: RND59_17480; prephenate dehydratase: RND59_16415; chorismate mutase / prephenate dehydratase: pheA.
Step 3: Phenylpyruvate <=> L-Phenylalanine. L-Phenylalanine + 2-Oxoglutarate <=> Phenylpyruvate + L-Glutamate (R00694, EC 2.6.1.57, 2.6.1.9). Catalysed by histidinol-phosphate aminotransferase: hisC; aromatic-amino-acid transaminase: RND59_13030, RND59_16920.

[Carbapenem-3-carboxylate biosynthesis, pyrroline-5-carboxylate + malonyl-CoA => carbapenem-3-carboxylate (module M00675, complete in this genome)]
Step 1: (S)-1-Pyrroline-5-carboxylate + Malonyl-CoA <=> (2S,5S)-trans-Carboxymethylproline. Malonyl-CoA + (S)-1-Pyrroline-5-carboxylate + H2O <=> CoA + (2S,5S)-trans-Carboxymethylproline + CO2 (R10485, EC 2.3.1.226). Catalysed by carboxymethylproline synthase: RND59_08415.
